fatty acid beta-oxidation II (peroxisome) in Corynebacterium tuscaniense DNF00037
Subsystem of 1401064.3 (emmamglass/ProbioticsAndWomensHealth), a genome-scale metabolic model of Corynebacterium tuscaniense DNF00037. It holds 3 reactions and 2 genes.
The model file names no subsystems; reactions are grouped by the subsystem or pathway that their identifiers have in BiGG, VMH, KEGG or MetaCyc, so a group may be only a fragment of its pathway.
The model names genes by KEGG entries, such as fnu:FN1424. These are probably homologs, not this organism's own genes.

1. Acyl-Coa Oxidase (rxn35693_c), EC 1.3.3.6
   Hexanoyl-CoA + O2 -> H2O2 + (2E)-Hexenoyl-CoA  (cytosol)
   Genes: fnu:FN1424 or csan:E3227_07355

2. Acyl-Coa Oxidase (rxn35692_c), EC 1.3.3.6
   Myristoyl-CoA + O2 -> H2O2 + (2E)-Tetradecenoyl-CoA  (cytosol)
   Genes: csan:E3227_07355

3. Acyl-Coa Oxidase (rxn35691_c), EC 1.3.3.6
   O2 + Palmitoyl-CoA -> H2O2 + (2E)-Hexadecenoyl-CoA  (cytosol)
   Genes: csan:E3227_07355

Genes: fnu:FN1424, csan:E3227_07355